Acacae.tcds.top4.gramPosN.cim8.manual (NoraBeier/cAAMsGEMs_of_SIHUMIx): Pentose phosphate pathway
Organism: an organism or community that the file does not name
13 reactions and 24 genes.
The model file names no subsystems; reactions are grouped by the subsystem or pathway that their identifiers have in BiGG, VMH, KEGG or MetaCyc, so a group may be only a fragment of its pathway.

1. Glucose 6-phosphate dehydrogenase (G6PDH2r), EC 1.1.1.363, 1.1.1.49
   D-Glucose 6-phosphate + NADP+ <=> 6-phospho-D-glucono-1,5-lactone + H+ + NADPH  (cytosol)

2. 6-phosphogluconolactonase (PGL), EC 3.1.1.31
   6-phospho-D-glucono-1,5-lactone + H2O => 6-Phospho-D-gluconate + H+  (cytosol)
   Genes: lcl_CP036345_1_prot_QMW71741_1_2118

3. 6-phosphogluconate dehydratase (EDD), EC 4.2.1.12
   6-Phospho-D-gluconate => 2-Dehydro-3-deoxy-D-gluconate 6-phosphate + H2O  (cytosol)
   Genes: lcl_CP036345_1_prot_QMW73122_1_3023

4. 2-dehydro-3-deoxy-phosphogluconate aldolase (EDA), EC 4.1.2.14, 4.1.2.55
   2-Dehydro-3-deoxy-D-gluconate 6-phosphate => Glyceraldehyde 3-phosphate + Pyruvate  (cytosol)
   Genes: lcl_CP036345_1_prot_QMW71799_1_2180 or lcl_CP036345_1_prot_QMW72562_1_3016

5. Transaldolase (TALA), EC 2.2.1.2
   Glyceraldehyde 3-phosphate + Sedoheptulose 7-phosphate <=> D-Erythrose 4-phosphate + D-Fructose 6-phosphate  (cytosol)
   Genes: lcl_CP036345_1_prot_QMW70375_1_655 or lcl_CP036345_1_prot_QMW72181_1_2597 or lcl_CP036345_1_prot_QMW72865_1_3349

6. Sedoheptulose 1,7-bisphosphate D-glyceraldehyde-3-phosphate-lyase (FBA3), EC 4.1.2.13
   Sedoheptulose 1,7-bisphosphate <=> Dihydroxyacetone phosphate + D-Erythrose 4-phosphate  (cytosol)
   Genes: lcl_CP036345_1_prot_QMW70233_1_497 or lcl_CP036345_1_prot_QMW71285_1_1634 or lcl_CP036345_1_prot_QMW71966_1_2356 or lcl_CP036345_1_prot_QMW72339_1_2772

7. Transketolase (TKT2), EC 2.2.1.1
   D-Erythrose 4-phosphate + D-Xylulose 5-phosphate <=> D-Fructose 6-phosphate + Glyceraldehyde 3-phosphate  (cytosol)
   Genes: lcl_CP036345_1_prot_QMW72180_1_2596 or lcl_CP036345_1_prot_QMW72359_1_2797 or lcl_CP036345_1_prot_QMW72360_1_2798 or (lcl_CP036345_1_prot_QMW72179_1_2595 and lcl_CP036345_1_prot_QMW72180_1_2596)

8. Transketolase (TKT1), EC 2.2.1.1
   Alpha-D-Ribose 5-phosphate + D-Xylulose 5-phosphate <=> Glyceraldehyde 3-phosphate + Sedoheptulose 7-phosphate  (cytosol)
   Genes: lcl_CP036345_1_prot_QMW72180_1_2596 or lcl_CP036345_1_prot_QMW72359_1_2797 or lcl_CP036345_1_prot_QMW72360_1_2798 or (lcl_CP036345_1_prot_QMW72179_1_2595 and lcl_CP036345_1_prot_QMW72180_1_2596)

9. Phosphofructokinase (s7p) (PFK_3), EC 2.7.1.11
   ATP + Sedoheptulose 7-phosphate => ADP + H+ + Sedoheptulose 1,7-bisphosphate  (cytosol)
   Genes: lcl_CP036345_1_prot_QMW70437_1_723 or lcl_CP036345_1_prot_QMW71809_1_2190

10. Sedoheptulose-bisphosphatase (SBP), EC 3.1.3.11, 3.1.3.37
   H2O + Sedoheptulose 1,7-bisphosphate => Phosphate + Sedoheptulose 7-phosphate  (cytosol)
   Genes: lcl_CP036345_1_prot_QMW70592_1_884

11. Phosphogluconate dehydrogenase (GND), EC 1.1.1.351, 1.1.1.44
   6-Phospho-D-gluconate + NADP+ => CO2 + NADPH + D-Ribulose 5-phosphate  (cytosol)
   Genes: lcl_CP036345_1_prot_QMW72588_1_3044

12. Ribulose 5-phosphate 3-epimerase (RPE), EC 5.1.3.1
   D-Ribulose 5-phosphate <=> D-Xylulose 5-phosphate  (cytosol)
   Genes: lcl_CP036345_1_prot_QMW70238_1_502 or lcl_CP036345_1_prot_QMW71749_1_2127 or lcl_CP036345_1_prot_QMW72156_1_2568

13. Ribose-5-phosphate isomerase (RPI), EC 5.3.1.6
   Alpha-D-Ribose 5-phosphate <=> D-Ribulose 5-phosphate  (cytosol)
   Genes: lcl_CP036345_1_prot_QMW70734_1_1035 or lcl_CP036345_1_prot_QMW72523_1_2975